A KEGG organism pathway
Organism: Chlamydia trachomatis K/SotonK1 (Prokaryotes > Bacteria > Chlamydiota > Chlamydia)
The steps and any description are KEGG's general ones. This genome's genes are matched to them by orthology.

## Reaction sequence 1 (genes listed for only part of it)
1. Malonyl-[acyl-carrier protein] => Malonyl-[acp] methyl ester. Reaction R09543. No gene is listed for this step.
2. Malonyl-[acp] methyl ester => 3-Ketoglutaryl-[acp] methyl ester. Malonyl-[acp] methyl ester + Malonyl-[acyl-carrier protein] <=> 3-Ketoglutaryl-[acp] methyl ester + CO2 + Acyl-carrier protein (R10115, EC 2.3.1.179). Catalysed by 3-oxoacyl-[acyl-carrier-protein] synthase II: SOTONK1_00823.
3. 3-Ketoglutaryl-[acp] methyl ester => 3-Hydroxyglutaryl-[acp] methyl ester. 3-Ketoglutaryl-[acp] methyl ester + NADPH + H+ <=> 3-Hydroxyglutaryl-[acp] methyl ester + NADP+ (R10116, EC 1.1.1.100). Catalysed by 3-oxoacyl-[acyl-carrier protein] reductase: SOTONK1_00246.
4. 3-Hydroxyglutaryl-[acp] methyl ester => Enoylglutaryl-[acp] methyl ester. 3-Hydroxyglutaryl-[acp] methyl ester <=> Enoylglutaryl-[acp] methyl ester + H2O (R10117, EC 4.2.1.59). Catalysed by 3-hydroxyacyl-[acyl-carrier-protein] dehydratase: SOTONK1_00563.
5. Enoylglutaryl-[acp] methyl ester => Glutaryl-[acp] methyl ester. Enoylglutaryl-[acp] methyl ester + NADPH + H+ <=> Glutaryl-[acp] methyl ester + NADP+ (R10118, EC 1.3.1.10). Catalysed by enoyl-[acyl-carrier protein] reductase I: SOTONK1_00106.
6. Glutaryl-[acp] methyl ester => 3-Ketopimeloyl-[acp] methyl ester. Glutaryl-[acp] methyl ester + Malonyl-[acyl-carrier protein] <=> 3-Ketopimeloyl-[acp] methyl ester + CO2 + Acyl-carrier protein (R10119, EC 2.3.1.179). Catalysed by 3-oxoacyl-[acyl-carrier-protein] synthase II: SOTONK1_00823.
7. 3-Ketopimeloyl-[acp] methyl ester => 3-Hydroxypimeloyl-[acp] methyl ester. 3-Ketopimeloyl-[acp] methyl ester + NADPH + H+ <=> 3-Hydroxypimeloyl-[acp] methyl ester + NADP+ (R10120, EC 1.1.1.100). Catalysed by 3-oxoacyl-[acyl-carrier protein] reductase: SOTONK1_00246.
8. 3-Hydroxypimeloyl-[acp] methyl ester => Enoylpimeloyl-[acp] methyl ester. 3-Hydroxypimeloyl-[acp] methyl ester <=> Enoylpimeloyl-[acp] methyl ester + H2O (R10121, EC 4.2.1.59). Catalysed by 3-hydroxyacyl-[acyl-carrier-protein] dehydratase: SOTONK1_00563.
9. Enoylpimeloyl-[acp] methyl ester => Pimeloyl-[acyl-carrier protein] methyl ester. Enoylpimeloyl-[acp] methyl ester + NADPH + H+ <=> Pimeloyl-[acyl-carrier protein] methyl ester + NADP+ (R10122, EC 1.3.1.10). Catalysed by enoyl-[acyl-carrier protein] reductase I: SOTONK1_00106.
10. Pimeloyl-[acyl-carrier protein] methyl ester => Pimeloyl-[acyl-carrier protein]. Reaction R09725. No gene is listed for this step.

## Further reactions
- Pimeloyl-[acyl-carrier protein] => 8-Amino-7-oxononanoate. Pimeloyl-[acyl-carrier protein] + L-Alanine <=> 8-Amino-7-oxononanoate + Acyl-carrier protein + CO2 (R10124, EC 2.3.1.47). Catalysed by 8-amino-7-oxononanoate synthase: SOTONK1_00830.
- Pimeloyl-CoA => 8-Amino-7-oxononanoate. Pimeloyl-CoA + L-Alanine <=> 8-Amino-7-oxononanoate + CoA + CO2 (R03210, EC 2.3.1.47). Catalysed by 8-amino-7-oxononanoate synthase: SOTONK1_00830.
- Biotin => Biotinyl-5'-AMP. ATP + Biotin <=> Diphosphate + Biotinyl-5'-AMP (R01074, EC 6.3.4.15). Catalysed by BirA family transcriptional regulator, biotin operon repressor / biotin---[acetyl-CoA-carboxylase] ligase: SOTONK1_00770.
- Biotinyl-5'-AMP => Holo-[carboxylase]. Biotinyl-5'-AMP + Apo-[carboxylase] <=> AMP + Holo-[carboxylase] (R05145, EC 6.3.4.15). Catalysed by BirA family transcriptional regulator, biotin operon repressor / biotin---[acetyl-CoA-carboxylase] ligase: SOTONK1_00770.

The pathway described above: Biotin metabolism - Chlamydia trachomatis K/SotonK1
KEGG pathway ctrk00780
Class: Metabolism > Metabolism of cofactors and vitamins

Biotin (vitamin H or vitamin B7) is the essential cofactor of biotin-dependent carboxylases, such as pyruvate carboxylase and acetyl-CoA carboxylase. Mammals cannot synthesize biotin, while in bacteria, fungi, and plants it is synthesized from pimelate thioester through different pathways. In E. coli and many organisms, pimelate thioester is derived from malonyl-ACP. The pathway starts with the methylation to malonyl-ACP methyl ester, followed by the fatty acid chain elongation cycle to form pimeloyl-ACP methyl ester, which is then demethylated to form pimeloyl-ACP. Pimeloyl-ACP is converted to biotin through the final four steps in the biotin bicyclic ring assembly, which are conserved among biotin-producing organisms. In B. subtilis, biotin is derived from pimeloyl-ACP formed by oxidative cleavage of long-chain acyl-ACPs. Some bacteria synthesize biotin from pimeloyl-CoA derived from pimelate. Biotin is covalently attached to biotin-dependent carboxylase by biotin protein ligase, also known as holocarboxylase synthase in mammals, to form an active holocarboxylase. After degradation of the biotinylated carboxylase into biocytin, it is further degraded by biotinidase to release free biotin, which is recycled in holocarboxylase synthesis. Biotin is catabolized by beta-oxidation of the valeric acid side chain or oxidation of sulfur in the heterocyclic ring.
